Folate Metabolism in an organism or community that the file does not name
Subsystem of iEco1053_core (laurashub/BMI206IndividualProject), a genome-scale metabolic model of an organism or community that the file does not name. It holds 6 reactions and 8 genes.

1. Glycolaldehyde dehydrogenase (r_GCALDD), EC 1.2.1.21
   Glycolaldehyde + H2O + NAD+ => Glycolate + 2 H+ + NADH  (cytosol)
   Genes: ABE1275

2. formyltetrahydrofolate deformylase (r_FTHFD), EC 3.5.1.10
   10-Formyltetrahydrofolate + H2O => Formate + H+ + 5,6,7,8-Tetrahydrofolate  (cytosol)
   Genes: ABE102A

3. Glycine Cleavage System (r_GLYCL)
   Glycine + NAD+ + 5,6,7,8-Tetrahydrofolate => CO2 + 5,10-Methylenetetrahydrofolate + NADH + Ammonium  (cytosol)
   Genes: ABE194 and ABE253b and ABE253e and ABE2540

4. methylenetetrahydrofolate dehydrogenase (NADP) (r_MTHFD), EC 1.5.1.5
   5,10-Methylenetetrahydrofolate + NADP+ <=> 5,10-Methenyltetrahydrofolate + NADPH  (cytosol)
   Genes: ABE71A

5. methenyltetrahydrofolate cyclohydrolase (r_MTHFC), EC 3.5.4.9
   H2O + 5,10-Methenyltetrahydrofolate <=> 10-Formyltetrahydrofolate + H+  (cytosol)
   Genes: ABE71A

6. 5,10-methylenetetrahydrofolate reductase (NADH) (r_MTHFR2)
   2 H+ + 5,10-Methylenetetrahydrofolate + NADH => 5-Methyltetrahydrofolate + NAD+  (cytosol)
   Genes: ABE3261

Genes: ABE102A, ABE1275, ABE194, ABE253b, ABE253e, ABE2540, ABE71A, ABE3261